A KEGG organism pathway
Organism: Amycolatopsis sp. EV170708-02-1 (Prokaryotes > Bacteria > Actinomycetota > Amycolatopsis) (part 1 of 9)
Derived from the reference map by orthology, which does not show that the pathway is active here.

[Reaction sequence 1 (genes listed for only part of it)]
1. Palmitoyl-CoA <=> trans-Hexadec-2-enoyl-CoA. Palmitoyl-CoA + FAD <=> trans-Hexadec-2-enoyl-CoA + FADH2 (R01279, EC 1.3.3.6, 1.3.8.7, 1.3.8.8). Catalysed by acyl-CoA oxidase: MJQ72_15105; acyl-CoA dehydrogenase: MJQ72_02290, MJQ72_02415, MJQ72_13780, MJQ72_32855; long-chain-acyl-CoA dehydrogenase: MJQ72_04640.
2. trans-Hexadec-2-enoyl-CoA <=> (S)-3-Hydroxyhexadecanoyl-CoA. (S)-3-Hydroxyhexadecanoyl-CoA <=> trans-Hexadec-2-enoyl-CoA + H2O (R04738, EC 4.2.1.17). Catalysed by enoyl-CoA hydratase: MJQ72_17900, MJQ72_38860; 3-hydroxyacyl-CoA dehydrogenase / enoyl-CoA hydratase / 3-hydroxybutyryl-CoA epimerase: MJQ72_16005.
3. (S)-3-Hydroxyhexadecanoyl-CoA <=> 3-Oxopalmitoyl-CoA. (S)-3-Hydroxyhexadecanoyl-CoA + NAD+ <=> 3-Oxopalmitoyl-CoA + NADH + H+ (R04737, EC 1.1.1.35). Catalysed by 3-hydroxyacyl-CoA dehydrogenase / enoyl-CoA hydratase / 3-hydroxybutyryl-CoA epimerase: MJQ72_16005.
4. 3-Oxopalmitoyl-CoA <=> Tetradecanoyl-CoA + Acetyl-CoA. Tetradecanoyl-CoA + Acetyl-CoA <=> CoA + 3-Oxopalmitoyl-CoA (R03991, EC 2.3.1.16). Catalysed by acetyl-CoA acyltransferase: MJQ72_03690, MJQ72_04150, MJQ72_04285, MJQ72_08940, MJQ72_16585, MJQ72_34960.
5. Tetradecanoyl-CoA <=> trans-Tetradec-2-enoyl-CoA. Tetradecanoyl-CoA + FAD <=> trans-Tetradec-2-enoyl-CoA + FADH2 (R03990, EC 1.3.3.6, 1.3.8.7, 1.3.8.8). Catalysed by acyl-CoA oxidase: MJQ72_15105; acyl-CoA dehydrogenase: MJQ72_02290, MJQ72_02415, MJQ72_13780, MJQ72_32855; long-chain-acyl-CoA dehydrogenase: MJQ72_04640.
6. trans-Tetradec-2-enoyl-CoA <=> (S)-3-Hydroxytetradecanoyl-CoA. (S)-3-Hydroxytetradecanoyl-CoA <=> trans-Tetradec-2-enoyl-CoA + H2O (R04740, EC 4.2.1.17). Catalysed by enoyl-CoA hydratase: MJQ72_17900, MJQ72_38860; 3-hydroxyacyl-CoA dehydrogenase / enoyl-CoA hydratase / 3-hydroxybutyryl-CoA epimerase: MJQ72_16005.
7. (S)-3-Hydroxytetradecanoyl-CoA <=> 3-Oxotetradecanoyl-CoA. (S)-3-Hydroxytetradecanoyl-CoA + NAD+ <=> 3-Oxotetradecanoyl-CoA + NADH (R04739, EC 1.1.1.35). Catalysed by 3-hydroxyacyl-CoA dehydrogenase / enoyl-CoA hydratase / 3-hydroxybutyryl-CoA epimerase: MJQ72_16005.
8. 3-Oxotetradecanoyl-CoA <=> Lauroyl-CoA + Acetyl-CoA. Lauroyl-CoA + Acetyl-CoA <=> CoA + 3-Oxotetradecanoyl-CoA (R03858, EC 2.3.1.16). Catalysed by acetyl-CoA acyltransferase: MJQ72_03690, MJQ72_04150, MJQ72_04285, MJQ72_08940, MJQ72_16585, MJQ72_34960.
9. Lauroyl-CoA <=> 2-trans-Dodecenoyl-CoA. Lauroyl-CoA + FAD <=> 2-trans-Dodecenoyl-CoA + FADH2 (R03857, EC 1.3.3.6, 1.3.8.7, 1.3.8.8). Catalysed by acyl-CoA oxidase: MJQ72_15105; acyl-CoA dehydrogenase: MJQ72_02290, MJQ72_02415, MJQ72_13780, MJQ72_32855; long-chain-acyl-CoA dehydrogenase: MJQ72_04640.
10. 2-trans-Dodecenoyl-CoA <=> (S)-3-Hydroxydodecanoyl-CoA. (S)-3-Hydroxydodecanoyl-CoA <=> 2-trans-Dodecenoyl-CoA + H2O (R04170, EC 4.2.1.17). Catalysed by enoyl-CoA hydratase: MJQ72_17900, MJQ72_38860; 3-hydroxyacyl-CoA dehydrogenase / enoyl-CoA hydratase / 3-hydroxybutyryl-CoA epimerase: MJQ72_16005.
11. (S)-3-Hydroxydodecanoyl-CoA <=> 3-Oxododecanoyl-CoA. (S)-3-Hydroxydodecanoyl-CoA + NAD+ <=> 3-Oxododecanoyl-CoA + NADH + H+ (R04741, EC 1.1.1.35). Catalysed by 3-hydroxyacyl-CoA dehydrogenase / enoyl-CoA hydratase / 3-hydroxybutyryl-CoA epimerase: MJQ72_16005.
12. 3-Oxododecanoyl-CoA <=> Decanoyl-CoA + Acetyl-CoA. Decanoyl-CoA + Acetyl-CoA <=> CoA + 3-Oxododecanoyl-CoA (R04742, EC 2.3.1.16). Catalysed by acetyl-CoA acyltransferase: MJQ72_03690, MJQ72_04150, MJQ72_04285, MJQ72_08940, MJQ72_16585, MJQ72_34960.
13. Decanoyl-CoA <=> trans-Dec-2-enoyl-CoA. Decanoyl-CoA + FAD <=> trans-Dec-2-enoyl-CoA + FADH2 (R04754, EC 1.3.3.6, 1.3.8.7, 1.3.8.8). Catalysed by acyl-CoA oxidase: MJQ72_15105; acyl-CoA dehydrogenase: MJQ72_02290, MJQ72_02415, MJQ72_13780, MJQ72_32855; long-chain-acyl-CoA dehydrogenase: MJQ72_04640.
14. trans-Dec-2-enoyl-CoA <=> (S)-Hydroxydecanoyl-CoA. (S)-Hydroxydecanoyl-CoA <=> trans-Dec-2-enoyl-CoA + H2O (R04744, EC 4.2.1.17). Catalysed by enoyl-CoA hydratase: MJQ72_17900, MJQ72_38860; 3-hydroxyacyl-CoA dehydrogenase / enoyl-CoA hydratase / 3-hydroxybutyryl-CoA epimerase: MJQ72_16005.
15. (S)-Hydroxydecanoyl-CoA <=> 3-Oxodecanoyl-CoA. Reaction R04743. No gene is listed for this step.
16. 3-Oxodecanoyl-CoA <=> Octanoyl-CoA + Acetyl-CoA. Octanoyl-CoA + Acetyl-CoA <=> CoA + 3-Oxodecanoyl-CoA (R03778, EC 2.3.1.16). Catalysed by acetyl-CoA acyltransferase: MJQ72_03690, MJQ72_04150, MJQ72_04285, MJQ72_08940, MJQ72_16585, MJQ72_34960.
17. Octanoyl-CoA <=> trans-Oct-2-enoyl-CoA. Octanoyl-CoA + FAD <=> trans-Oct-2-enoyl-CoA + FADH2 (R03777, EC 1.3.3.6, 1.3.8.7, 1.3.8.8). Catalysed by acyl-CoA oxidase: MJQ72_15105; acyl-CoA dehydrogenase: MJQ72_02290, MJQ72_02415, MJQ72_13780, MJQ72_32855; long-chain-acyl-CoA dehydrogenase: MJQ72_04640.
18. trans-Oct-2-enoyl-CoA <=> (S)-3-Hydroxyoctanoyl-CoA. (S)-3-Hydroxyoctanoyl-CoA <=> trans-Oct-2-enoyl-CoA + H2O (R04746, EC 4.2.1.17). Catalysed by enoyl-CoA hydratase: MJQ72_17900, MJQ72_38860; 3-hydroxyacyl-CoA dehydrogenase / enoyl-CoA hydratase / 3-hydroxybutyryl-CoA epimerase: MJQ72_16005.
19. (S)-3-Hydroxyoctanoyl-CoA <=> 3-Oxooctanoyl-CoA. (S)-3-Hydroxyoctanoyl-CoA + NAD+ <=> 3-Oxooctanoyl-CoA + NADH + H+ (R04745, EC 1.1.1.35). Catalysed by 3-hydroxyacyl-CoA dehydrogenase / enoyl-CoA hydratase / 3-hydroxybutyryl-CoA epimerase: MJQ72_16005.
20. 3-Oxooctanoyl-CoA <=> Hexanoyl-CoA + Acetyl-CoA. Hexanoyl-CoA + Acetyl-CoA <=> CoA + 3-Oxooctanoyl-CoA (R04747, EC 2.3.1.16). Catalysed by acetyl-CoA acyltransferase: MJQ72_03690, MJQ72_04150, MJQ72_04285, MJQ72_08940, MJQ72_16585, MJQ72_34960.
21. Hexanoyl-CoA <=> trans-Hex-2-enoyl-CoA. Hexanoyl-CoA + FAD <=> trans-Hex-2-enoyl-CoA + FADH2 (R04751, EC 1.3.3.6, 1.3.8.1, 1.3.8.7, 1.3.8.8). Catalysed by acyl-CoA oxidase: MJQ72_15105; butyryl-CoA dehydrogenase: MJQ72_14855; acyl-CoA dehydrogenase: MJQ72_02290, MJQ72_02415, MJQ72_13780, MJQ72_32855; long-chain-acyl-CoA dehydrogenase: MJQ72_04640.
22. trans-Hex-2-enoyl-CoA <=> (S)-Hydroxyhexanoyl-CoA. (S)-Hydroxyhexanoyl-CoA <=> trans-Hex-2-enoyl-CoA + H2O (R04749, EC 4.2.1.17). Catalysed by enoyl-CoA hydratase: MJQ72_17900, MJQ72_38860; 3-hydroxyacyl-CoA dehydrogenase / enoyl-CoA hydratase / 3-hydroxybutyryl-CoA epimerase: MJQ72_16005.
23. (S)-Hydroxyhexanoyl-CoA <=> 3-Oxohexanoyl-CoA. (S)-Hydroxyhexanoyl-CoA + NAD+ <=> 3-Oxohexanoyl-CoA + NADH + H+ (R04748, EC 1.1.1.35). Catalysed by 3-hydroxyacyl-CoA dehydrogenase / enoyl-CoA hydratase / 3-hydroxybutyryl-CoA epimerase: MJQ72_16005.
24. 3-Oxohexanoyl-CoA <=> Butanoyl-CoA + Acetyl-CoA. Acetyl-CoA + Butanoyl-CoA <=> CoA + 3-Oxohexanoyl-CoA (R01177, EC 2.3.1.16, 2.3.1.9). Catalysed by acetyl-CoA C-acetyltransferase: MJQ72_04130, MJQ72_14970, MJQ72_16000, MJQ72_17745, MJQ72_42620; acetyl-CoA acyltransferase: MJQ72_03690, MJQ72_04150, MJQ72_04285, MJQ72_08940, MJQ72_16585, MJQ72_34960.
25. Butanoyl-CoA <=> Crotonoyl-CoA. Butanoyl-CoA + FAD <=> FADH2 + Crotonoyl-CoA (R01175, EC 1.3.3.6, 1.3.8.1, 1.3.8.7). Catalysed by acyl-CoA oxidase: MJQ72_15105; butyryl-CoA dehydrogenase: MJQ72_14855; acyl-CoA dehydrogenase: MJQ72_02290, MJQ72_02415, MJQ72_13780, MJQ72_32855.
26. Crotonoyl-CoA <=> (S)-3-Hydroxybutanoyl-CoA. (S)-3-Hydroxybutanoyl-CoA <=> Crotonoyl-CoA + H2O (R03026, EC 4.2.1.17). Catalysed by enoyl-CoA hydratase: MJQ72_17900, MJQ72_38860; 3-hydroxyacyl-CoA dehydrogenase / enoyl-CoA hydratase / 3-hydroxybutyryl-CoA epimerase: MJQ72_16005.
27. (S)-3-Hydroxybutanoyl-CoA <=> Acetoacetyl-CoA. (S)-3-Hydroxybutanoyl-CoA + NAD+ <=> Acetoacetyl-CoA + NADH + H+ (R01975, EC 1.1.1.35). Catalysed by 3-hydroxyacyl-CoA dehydrogenase / enoyl-CoA hydratase / 3-hydroxybutyryl-CoA epimerase: MJQ72_16005.
28. Acetoacetyl-CoA <=> Acetyl-CoA. 2 Acetyl-CoA <=> CoA + Acetoacetyl-CoA (R00238, EC 2.3.1.16, 2.3.1.9). Catalysed by acetyl-CoA C-acetyltransferase: MJQ72_04130, MJQ72_14970, MJQ72_16000, MJQ72_17745, MJQ72_42620; acetyl-CoA acyltransferase: MJQ72_03690, MJQ72_04150, MJQ72_04285, MJQ72_08940, MJQ72_16585, MJQ72_34960.

[Reaction sequence 2]
1. Acetyl-CoA + Oxaloacetate <=> Citrate. Citrate + CoA <=> Acetyl-CoA + H2O + Oxaloacetate (R00351, EC 2.3.3.1). Catalysed by citrate synthase: MJQ72_13490, MJQ72_13665.
2. Citrate <=> Isocitrate. Citrate <=> cis-Aconitate + H2O (R01325, EC 4.2.1.3). Catalysed by aconitate hydratase A / 2-methylisocitrate dehydratase: acnA (MJQ72_09500). Then: Isocitrate <=> cis-Aconitate + H2O (R01900, EC 4.2.1.3). Catalysed by aconitate hydratase A / 2-methylisocitrate dehydratase: acnA. Alternatively: Citrate <=> Isocitrate (R01324, EC 4.2.1.3). Catalysed by aconitate hydratase A / 2-methylisocitrate dehydratase: acnA.
3. Isocitrate <=> 2-Oxoglutarate. Isocitrate + NADP+ <=> Oxalosuccinate + NADPH + H+ (R01899, EC 1.1.1.42). Catalysed by isocitrate dehydrogenase: MJQ72_37340. Then: Oxalosuccinate <=> 2-Oxoglutarate + CO2 (R00268, EC 1.1.1.42). Catalysed by isocitrate dehydrogenase: MJQ72_37340. Alternatively: Isocitrate + NADP+ <=> 2-Oxoglutarate + CO2 + NADPH + H+ (R00267, EC 1.1.1.42). Catalysed by isocitrate dehydrogenase: MJQ72_37340.
4. 2-Oxoglutarate + Enzyme N6-(lipoyl)lysine => [Dihydrolipoyllysine-residue succinyltransferase] S-succinyldihydrolipoyllysine. 2-Oxoglutarate + Thiamin diphosphate <=> 3-Carboxy-1-hydroxypropyl-ThPP + CO2 (R00621, EC 1.2.4.2). Catalysed by multifunctional 2-oxoglutarate metabolism enzyme: MJQ72_15820. Then: 3-Carboxy-1-hydroxypropyl-ThPP + Enzyme N6-(lipoyl)lysine <=> [Dihydrolipoyllysine-residue succinyltransferase] S-succinyldihydrolipoyllysine + Thiamin diphosphate (R03316, EC 1.2.4.2). Catalysed by multifunctional 2-oxoglutarate metabolism enzyme: MJQ72_15820. Alternatively: 2-Oxoglutarate + Enzyme N6-(lipoyl)lysine <=> [Dihydrolipoyllysine-residue succinyltransferase] S-succinyldihydrolipoyllysine + CO2 (R01700, EC 1.2.4.2). Catalysed by multifunctional 2-oxoglutarate metabolism enzyme: MJQ72_15820.
5. [Dihydrolipoyllysine-residue succinyltransferase] S-succinyldihydrolipoyllysine => Succinyl-CoA + Enzyme N6-(dihydrolipoyl)lysine. Succinyl-CoA + Enzyme N6-(dihydrolipoyl)lysine <=> CoA + [Dihydrolipoyllysine-residue succinyltransferase] S-succinyldihydrolipoyllysine (R02570, EC 2.3.1.61). Catalysed by multifunctional 2-oxoglutarate metabolism enzyme: MJQ72_15820.
6. Enzyme N6-(dihydrolipoyl)lysine <=> Enzyme N6-(lipoyl)lysine. Enzyme N6-(dihydrolipoyl)lysine + NAD+ <=> Enzyme N6-(lipoyl)lysine + NADH + H+ (R07618, EC 1.8.1.4). Catalysed by dihydrolipoyl dehydrogenase: lpdA (MJQ72_28060), lpdA (MJQ72_32140).
  Alternative to steps 4-5: 2-Oxoglutarate <=> Succinyl-CoA. 2 Reduced ferredoxin + Succinyl-CoA + CO2 + 2 H+ <=> 2 Oxidized ferredoxin + 2-Oxoglutarate + CoA (R01197, EC 1.2.7.11, 1.2.7.3). Catalysed by 2-oxoglutarate/2-oxoacid ferredoxin oxidoreductase subunit alpha: MJQ72_38865; 2-oxoglutarate/2-oxoacid ferredoxin oxidoreductase subunit beta: MJQ72_38870.
7. Succinyl-CoA <=> Succinate. ATP + Succinate + CoA <=> ADP + Orthophosphate + Succinyl-CoA (R00405, EC 6.2.1.5). Catalysed by succinyl-CoA synthetase alpha subunit: sucD (MJQ72_06115); succinyl-CoA synthetase beta subunit: sucC (MJQ72_06120), sucC (MJQ72_37555).
8. Succinate <=> Fumarate. Quinone + Succinate <=> Hydroquinone + Fumarate (R02164, EC 1.3.5.1). Catalysed by succinate dehydrogenase flavoprotein subunit: MJQ72_05200, MJQ72_31580, sdhA (MJQ72_37240); succinate dehydrogenase iron-sulfur subunit: MJQ72_05195, MJQ72_37245; succinate dehydrogenase cytochrome b subunit: sdhC (MJQ72_37230); succinate dehydrogenase membrane anchor subunit: MJQ72_37235.
9. Fumarate <=> (S)-Malate. (S)-Malate <=> Fumarate + H2O (R01082, EC 4.2.1.2). Catalysed by fumarate hydratase, class II: MJQ72_15215.
10. (S)-Malate <=> Oxaloacetate. (S)-Malate + NAD+ <=> Oxaloacetate + NADH + H+ (R00342, EC 1.1.1.37). Catalysed by malate dehydrogenase: MJQ72_07645.

[Reaction sequence 3]
1. beta-D-Glucose 6-phosphate <=> D-Glucono-1,5-lactone 6-phosphate. beta-D-Glucose 6-phosphate + NADP+ <=> D-Glucono-1,5-lactone 6-phosphate + NADPH + H+ (R02736, EC 1.1.1.363, 1.1.1.49). Catalysed by glucose-6-phosphate 1-dehydrogenase: zwf (MJQ72_02770). Alternatively: beta-D-Glucose 6-phosphate + NAD+ <=> D-Glucono-1,5-lactone 6-phosphate + NADH + H+ (R10907, EC 1.1.1.363). Catalysed by glucose-6-phosphate 1-dehydrogenase: zwf.
2. D-Glucono-1,5-lactone 6-phosphate <=> 6-Phospho-D-gluconate. D-Glucono-1,5-lactone 6-phosphate + H2O <=> 6-Phospho-D-gluconate (R02035, EC 3.1.1.31). Catalysed by 6-phosphogluconolactonase: pgl (MJQ72_02780); 6-phosphogluconolactonase: MJQ72_10020, MJQ72_23835.
3. 6-Phospho-D-gluconate <=> D-Ribulose 5-phosphate. 6-Phospho-D-gluconate + NADP+ <=> D-Ribulose 5-phosphate + CO2 + NADPH + H+ (R01528, EC 1.1.1.44). Catalysed by 6-phosphogluconate dehydrogenase: gndA (MJQ72_39615), gnd (MJQ72_41850). Alternatively: 6-Phospho-D-gluconate + NAD+ <=> D-Ribulose 5-phosphate + CO2 + NADH + H+ (R10221, EC 1.1.1.343). Catalysed by 6-phosphogluconate dehydrogenase: gndA, gnd.
4. D-Ribulose 5-phosphate <=> D-Xylulose 5-phosphate (R01529, EC 5.1.3.1). Catalysed by ribulose-phosphate 3-epimerase: rpe (MJQ72_02960).
5. From the product of step 3: D-Ribulose 5-phosphate <=> D-Ribose 5-phosphate. D-Ribose 5-phosphate <=> D-Ribulose 5-phosphate (R01056, EC 5.3.1.6). Catalysed by ribose 5-phosphate isomerase B: MJQ72_12205, MJQ72_17520, MJQ72_31430.
6. D-Ribose 5-phosphate + D-Xylulose 5-phosphate <=> Sedoheptulose 7-phosphate + D-Glyceraldehyde 3-phosphate. Sedoheptulose 7-phosphate + D-Glyceraldehyde 3-phosphate <=> D-Ribose 5-phosphate + D-Xylulose 5-phosphate (R01641, EC 2.2.1.1). Catalysed by transketolase: tkt (MJQ72_02755), MJQ72_27570.
7. Sedoheptulose 7-phosphate + D-Glyceraldehyde 3-phosphate <=> D-Erythrose 4-phosphate + D-Fructose 6-phosphate (R08575, EC 2.2.1.2). Catalysed by transaldolase: tal (MJQ72_02760).
8. D-Erythrose 4-phosphate + D-Xylulose 5-phosphate <=> D-Fructose 6-phosphate + D-Glyceraldehyde 3-phosphate. D-Fructose 6-phosphate + D-Glyceraldehyde 3-phosphate <=> D-Erythrose 4-phosphate + D-Xylulose 5-phosphate (R01067, EC 2.2.1.1). Catalysed by transketolase: tkt, MJQ72_27570.
9. D-Fructose 6-phosphate <=> alpha-D-Glucose 6-phosphate. alpha-D-Glucose 6-phosphate <=> D-Fructose 6-phosphate (R13199, EC 5.3.1.9). Catalysed by glucose-6-phosphate isomerase: MJQ72_02765.
10. alpha-D-Glucose 6-phosphate <=> beta-D-Glucose 6-phosphate (R02739, EC 5.3.1.9). Catalysed by glucose-6-phosphate isomerase: MJQ72_02765.

[Reaction sequence 4]
1. Pyruvate <=> (S)-2-Acetolactate. (S)-2-Acetolactate + CO2 <=> 2 Pyruvate (R00226, EC 2.2.1.6). Catalysed by acetolactate synthase I/II/III large subunit: MJQ72_03740, MJQ72_16050, MJQ72_16200, MJQ72_18350, MJQ72_39830; acetolactate synthase I/III small subunit: ilvN (MJQ72_18355).
2. (S)-2-Acetolactate <=> 3-Hydroxy-3-methyl-2-oxobutanoic acid (R05071, EC 1.1.1.86). Catalysed by ketol-acid reductoisomerase: ilvC (MJQ72_18360).
3. 3-Hydroxy-3-methyl-2-oxobutanoic acid => (R)-2,3-Dihydroxy-3-methylbutanoate. (R)-2,3-Dihydroxy-3-methylbutanoate + NADP+ <=> 3-Hydroxy-3-methyl-2-oxobutanoic acid + NADPH + H+ (R04440, EC 1.1.1.86). Catalysed by ketol-acid reductoisomerase: ilvC.
  Alternative to steps 2-3: (S)-2-Acetolactate => (R)-2,3-Dihydroxy-3-methylbutanoate. (R)-2,3-Dihydroxy-3-methylbutanoate + NADP+ <=> (S)-2-Acetolactate + NADPH + H+ (R04439, EC 1.1.1.86). Catalysed by ketol-acid reductoisomerase: ilvC.
4. (R)-2,3-Dihydroxy-3-methylbutanoate <=> 3-Methyl-2-oxobutanoic acid. (R)-2,3-Dihydroxy-3-methylbutanoate <=> 3-Methyl-2-oxobutanoic acid + H2O (R04441, EC 4.2.1.9). Catalysed by dihydroxy-acid dehydratase: ilvD (MJQ72_10275), ilvD (MJQ72_18340).
5. 3-Methyl-2-oxobutanoic acid <=> L-Valine. L-Valine + 2-Oxoglutarate <=> 3-Methyl-2-oxobutanoic acid + L-Glutamate (R01214, EC 2.6.1.42). Catalysed by branched-chain amino acid aminotransferase: MJQ72_28020.
6. New starting compound: 2-Oxobutanoate <=> (S)-2-Aceto-2-hydroxybutanoate. Pyruvate + 2-Oxobutanoate <=> (S)-2-Aceto-2-hydroxybutanoate + CO2 (R08648, EC 2.2.1.6). Catalysed by acetolactate synthase I/II/III large subunit: MJQ72_03740, MJQ72_16050, MJQ72_16200, MJQ72_18350, MJQ72_39830; acetolactate synthase I/III small subunit: ilvN.
7. (S)-2-Aceto-2-hydroxybutanoate <=> (R)-3-Hydroxy-3-methyl-2-oxopentanoate (R05069, EC 1.1.1.86). Catalysed by ketol-acid reductoisomerase: ilvC.
8. (R)-3-Hydroxy-3-methyl-2-oxopentanoate => (R)-2,3-Dihydroxy-3-methylpentanoate. (R)-2,3-Dihydroxy-3-methylpentanoate + NADP+ <=> (R)-3-Hydroxy-3-methyl-2-oxopentanoate + NADPH + H+ (R05068, EC 1.1.1.86). Catalysed by ketol-acid reductoisomerase: ilvC.
9. (R)-2,3-Dihydroxy-3-methylpentanoate <=> (S)-3-Methyl-2-oxopentanoic acid. (R)-2,3-Dihydroxy-3-methylpentanoate <=> (S)-3-Methyl-2-oxopentanoic acid + H2O (R05070, EC 4.2.1.9). Catalysed by dihydroxy-acid dehydratase: ilvD.
10. (S)-3-Methyl-2-oxopentanoic acid <=> L-Isoleucine. L-Isoleucine + 2-Oxoglutarate <=> (S)-3-Methyl-2-oxopentanoic acid + L-Glutamate (R02199, EC 2.6.1.42). Catalysed by branched-chain amino acid aminotransferase: MJQ72_28020.

[Reaction sequence 5]
1. alpha-D-Glucose <=> alpha-D-Glucose 6-phosphate. ATP + alpha-D-Glucose <=> ADP + alpha-D-Glucose 6-phosphate (R01786, EC 2.7.1.2). Catalysed by glucokinase: MJQ72_04765, MJQ72_32570. Alternatively: Polyphosphate + alpha-D-Glucose <=> Polyphosphate + alpha-D-Glucose 6-phosphate (R02189, EC 2.7.1.63). Catalysed by polyphosphate glucokinase: MJQ72_03865.
2. alpha-D-Glucose 6-phosphate <=> D-Fructose 6-phosphate. Reaction R13199 (MJQ72_02765), as in step 9 of reaction sequence 3.
3. D-Fructose 6-phosphate <=> D-Fructose 1,6-bisphosphate. ATP + D-Fructose 6-phosphate <=> ADP + D-Fructose 1,6-bisphosphate (R00756, EC 2.7.1.11). Catalysed by ATP-dependent phosphofructokinase / diphosphate-dependent phosphofructokinase: MJQ72_04725.
4. D-Fructose 1,6-bisphosphate <=> Glycerone phosphate + D-Glyceraldehyde 3-phosphate (R01068, EC 4.1.2.13). Catalysed by fructose-bisphosphate aldolase, class II: MJQ72_24385, fbaA (MJQ72_43230).
5. Glycerone phosphate <=> D-Glyceraldehyde 3-phosphate. D-Glyceraldehyde 3-phosphate <=> Glycerone phosphate (R01015, EC 5.3.1.1). Catalysed by triosephosphate isomerase (TIM): tpiA (MJQ72_02800).
6. D-Glyceraldehyde 3-phosphate <=> 3-Phospho-D-glyceroyl phosphate. D-Glyceraldehyde 3-phosphate + Orthophosphate + NAD+ <=> 3-Phospho-D-glyceroyl phosphate + NADH + H+ (R01061, EC 1.2.1.12). Catalysed by glyceraldehyde 3-phosphate dehydrogenase (phosphorylating): gap (MJQ72_02810).
7. 3-Phospho-D-glyceroyl phosphate <=> 3-Phospho-D-glycerate. ATP + 3-Phospho-D-glycerate <=> ADP + 3-Phospho-D-glyceroyl phosphate (R01512, EC 2.7.2.3). Catalysed by phosphoglycerate kinase: MJQ72_02805.
8. 3-Phospho-D-glycerate <=> 2-Phospho-D-glycerate. 2-Phospho-D-glycerate <=> 3-Phospho-D-glycerate (R01518, EC 5.4.2.11). Catalysed by 2,3-bisphosphoglycerate-dependent phosphoglycerate mutase: MJQ72_36745, MJQ72_39350.
9. 2-Phospho-D-glycerate <=> Phosphoenolpyruvate. 2-Phospho-D-glycerate <=> Phosphoenolpyruvate + H2O (R00658, EC 4.2.1.11). Catalysed by enolase 1/2/3: eno (MJQ72_14725), eno (MJQ72_22145).
10. Phosphoenolpyruvate <=> Pyruvate. ATP + Pyruvate <=> ADP + Phosphoenolpyruvate (R00200, EC 2.7.1.40). Catalysed by pyruvate kinase: pyk (MJQ72_04685).

[Reaction sequence 6]
1. 5-Phospho-alpha-D-ribose 1-diphosphate <=> 1-(5-Phospho-D-ribosyl)-ATP. 1-(5-Phospho-D-ribosyl)-ATP + Diphosphate <=> ATP + 5-Phospho-alpha-D-ribose 1-diphosphate (R01071, EC 2.4.2.17). Catalysed by ATP phosphoribosyltransferase: hisG (MJQ72_09300).
2. 1-(5-Phospho-D-ribosyl)-ATP <=> Phosphoribosyl-AMP. 1-(5-Phospho-D-ribosyl)-ATP + H2O <=> Phosphoribosyl-AMP + Diphosphate (R04035, EC 3.6.1.31). Catalysed by phosphoribosyl-ATP pyrophosphohydrolase: MJQ72_09305.
3. Phosphoribosyl-AMP <=> 5-(5-Phospho-D-ribosylaminoformimino)-1-(5-phosphoribosyl)-imidazole-4-carboxamide. Phosphoribosyl-AMP + H2O <=> 5-(5-Phospho-D-ribosylaminoformimino)-1-(5-phosphoribosyl)-imidazole-4-carboxamide (R04037, EC 3.5.4.19). Catalysed by phosphoribosyl-AMP cyclohydrolase: hisI (MJQ72_27470).
4. 5-(5-Phospho-D-ribosylaminoformimino)-1-(5-phosphoribosyl)-imidazole-4-carboxamide <=> N-(5'-Phospho-D-1'-ribulosylformimino)-5-amino-1-(5''-phospho-D-ribosyl)-4-imidazolecarboxamide (R04640, EC 5.3.1.16). Catalysed by phosphoribosyl isomerase A: priA (MJQ72_27535).
5. N-(5'-Phospho-D-1'-ribulosylformimino)-5-amino-1-(5''-phospho-D-ribosyl)-4-imidazolecarboxamide <=> D-erythro-1-(Imidazol-4-yl)glycerol 3-phosphate. N-(5'-Phospho-D-1'-ribulosylformimino)-5-amino-1-(5''-phospho-D-ribosyl)-4-imidazolecarboxamide + L-Glutamine <=> D-erythro-1-(Imidazol-4-yl)glycerol 3-phosphate + 1-(5'-Phosphoribosyl)-5-amino-4-imidazolecarboxamide + L-Glutamate (R04558, EC 4.3.2.10). Catalysed by imidazole glycerol-phosphate synthase subunit HisF: hisF (MJQ72_27480); imidazole glycerol-phosphate synthase subunit HisH: hisH (MJQ72_27540).
6. D-erythro-1-(Imidazol-4-yl)glycerol 3-phosphate <=> 3-(Imidazol-4-yl)-2-oxopropyl phosphate. D-erythro-1-(Imidazol-4-yl)glycerol 3-phosphate <=> 3-(Imidazol-4-yl)-2-oxopropyl phosphate + H2O (R03457, EC 4.2.1.19). Catalysed by imidazoleglycerol-phosphate dehydratase: hisB (MJQ72_27625).
7. 3-(Imidazol-4-yl)-2-oxopropyl phosphate <=> L-Histidinol phosphate. L-Histidinol phosphate + 2-Oxoglutarate <=> 3-(Imidazol-4-yl)-2-oxopropyl phosphate + L-Glutamate (R03243, EC 2.6.1.9). Catalysed by histidinol-phosphate aminotransferase: MJQ72_00485, MJQ72_27630, cobC (MJQ72_32620), hisC (MJQ72_40305).
8. L-Histidinol phosphate <=> L-Histidinol. L-Histidinol phosphate + H2O <=> L-Histidinol + Orthophosphate (R03013, EC 3.1.3.15). Catalysed by histidinol-phosphatase: hisN (MJQ72_36700).
9. L-Histidinol <=> L-Histidinal. L-Histidinol + NAD+ <=> L-Histidinal + NADH + H+ (R03012, EC 1.1.1.23). Catalysed by histidinol dehydrogenase: hisD (MJQ72_27635).
10. L-Histidinal <=> L-Histidine. L-Histidinal + H2O + NAD+ <=> L-Histidine + NADH + H+ (R01163, EC 1.1.1.23). Catalysed by histidinol dehydrogenase: hisD.

[Reaction sequence 7]
1. L-Aspartate <=> 4-Phospho-L-aspartate. ATP + L-Aspartate <=> ADP + 4-Phospho-L-aspartate (R00480, EC 2.7.2.4). Catalysed by aspartate kinase: MJQ72_08010, MJQ72_44230.
2. 4-Phospho-L-aspartate <=> L-Aspartate 4-semialdehyde. L-Aspartate 4-semialdehyde + Orthophosphate + NADP+ <=> 4-Phospho-L-aspartate + NADPH + H+ (R02291, EC 1.2.1.11). Catalysed by aspartate-semialdehyde dehydrogenase: MJQ72_44235.
3. L-Aspartate 4-semialdehyde <=> (2S,4S)-4-Hydroxy-2,3,4,5-tetrahydrodipicolinate. L-Aspartate 4-semialdehyde + Pyruvate <=> (2S,4S)-4-Hydroxy-2,3,4,5-tetrahydrodipicolinate + H2O (R10147, EC 4.3.3.7). Catalysed by 4-hydroxy-tetrahydrodipicolinate synthase: dapA (MJQ72_05675), dapA (MJQ72_08335), MJQ72_43850.
4. (2S,4S)-4-Hydroxy-2,3,4,5-tetrahydrodipicolinate <=> 2,3,4,5-Tetrahydrodipicolinate. 2,3,4,5-Tetrahydrodipicolinate + NAD+ + H2O <=> (2S,4S)-4-Hydroxy-2,3,4,5-tetrahydrodipicolinate + NADH + H+ (R04198, EC 1.17.1.8). Catalysed by 4-hydroxy-tetrahydrodipicolinate reductase: dapB (MJQ72_05735). Alternatively: 2,3,4,5-Tetrahydrodipicolinate + NADP+ + H2O <=> (2S,4S)-4-Hydroxy-2,3,4,5-tetrahydrodipicolinate + NADPH + H+ (R04199, EC 1.17.1.8). Catalysed by 4-hydroxy-tetrahydrodipicolinate reductase: dapB.
5. 2,3,4,5-Tetrahydrodipicolinate <=> N-Succinyl-2-L-amino-6-oxoheptanedioate. Succinyl-CoA + 2,3,4,5-Tetrahydrodipicolinate + H2O <=> CoA + N-Succinyl-2-L-amino-6-oxoheptanedioate (R04365, EC 2.3.1.117). Catalysed by 2,3,4,5-tetrahydropyridine-2,6-dicarboxylate N-succinyltransferase: dapD (MJQ72_36380).
6. N-Succinyl-2-L-amino-6-oxoheptanedioate <=> N-Succinyl-LL-2,6-diaminoheptanedioate. N-Succinyl-LL-2,6-diaminoheptanedioate + 2-Oxoglutarate <=> N-Succinyl-2-L-amino-6-oxoheptanedioate + L-Glutamate (R04475, EC 2.6.1.17). Catalysed by acetylornithine/N-succinyldiaminopimelate aminotransferase: MJQ72_23710; N-succinyldiaminopimelate aminotransferase: MJQ72_39495.
7. N-Succinyl-LL-2,6-diaminoheptanedioate <=> LL-2,6-Diaminoheptanedioate. N-Succinyl-LL-2,6-diaminoheptanedioate + H2O <=> Succinate + LL-2,6-Diaminoheptanedioate (R02734, EC 3.5.1.18). Catalysed by succinyl-diaminopimelate desuccinylase: MJQ72_21740, MJQ72_25800, dapE (MJQ72_36370).
8. LL-2,6-Diaminoheptanedioate <=> meso-2,6-Diaminoheptanedioate (R02735, EC 5.1.1.7). Catalysed by diaminopimelate epimerase: dapF (MJQ72_05115).
9. meso-2,6-Diaminoheptanedioate <=> L-Lysine. meso-2,6-Diaminoheptanedioate <=> L-Lysine + CO2 (R00451, EC 4.1.1.20). Catalysed by diaminopimelate decarboxylase: lysA (MJQ72_16725), lysA (MJQ72_43830).

[Reaction sequence 8]
1. Cob(II)yrinate a,c diamide <=> Adenosyl cobyrinate a,c diamide. 2 ATP + 2 Cob(II)yrinate a,c diamide + [Reduced NADPH---hemoprotein reductase] <=> 2 Triphosphate + 2 Adenosyl cobyrinate a,c diamide + [Oxidized NADPH---hemoprotein reductase] (R12184, EC 2.5.1.17). Catalysed by cob(I)alamin adenosyltransferase: cobO (MJQ72_32630).
2. Adenosyl cobyrinate a,c diamide <=> Adenosyl cobyrinate hexaamide. Adenosyl cobyrinate a,c diamide + 4 L-Glutamine + 4 ATP + 4 H2O <=> Adenosyl cobyrinate hexaamide + 4 L-Glutamate + 4 Orthophosphate + 4 ADP (R05225, EC 6.3.5.10). Catalysed by adenosylcobyric acid synthase: MJQ72_32585.
3. Adenosyl cobyrinate hexaamide <=> Adenosyl cobinamide. ATP + Adenosyl cobyrinate hexaamide + (R)-1-Aminopropan-2-ol <=> ADP + Orthophosphate + Adenosyl cobinamide (R07302, EC 6.3.1.10). Catalysed by adenosylcobinamide-phosphate synthase: MJQ72_32590, MJQ72_35660.
4. Adenosyl cobinamide <=> Adenosyl cobinamide phosphate. Adenosyl cobinamide + ATP <=> Adenosyl cobinamide phosphate + ADP (R05221, EC 2.7.1.156). Catalysed by adenosylcobinamide kinase / adenosylcobinamide-phosphate guanylyltransferase: MJQ72_32595. Alternatively: Adenosyl cobinamide + GTP <=> Adenosyl cobinamide phosphate + GDP (R06558, EC 2.7.1.156). Catalysed by adenosylcobinamide kinase / adenosylcobinamide-phosphate guanylyltransferase: MJQ72_32595.
  Alternative to steps 3-4: Adenosyl cobyrinate hexaamide <=> Adenosyl cobinamide phosphate. Adenosyl cobyrinate hexaamide + D-1-Aminopropan-2-ol O-phosphate + ATP <=> Adenosyl cobinamide phosphate + ADP + Orthophosphate (R06529, EC 6.3.1.10). Catalysed by adenosylcobinamide-phosphate synthase: MJQ72_32590, MJQ72_35660.
5. Adenosyl cobinamide phosphate <=> Adenosine-GDP-cobinamide. Adenosyl cobinamide phosphate + GTP <=> Adenosine-GDP-cobinamide + Diphosphate (R05222, EC 2.7.7.62). Catalysed by adenosylcobinamide kinase / adenosylcobinamide-phosphate guanylyltransferase: MJQ72_32595.
6. New starting compound: Dimethylbenzimidazole <=> N1-(5-Phospho-alpha-D-ribosyl)-5,6-dimethylbenzimidazole. Nicotinate D-ribonucleotide + Dimethylbenzimidazole <=> Nicotinate + N1-(5-Phospho-alpha-D-ribosyl)-5,6-dimethylbenzimidazole + H+ (R04148, EC 2.4.2.21). Catalysed by nicotinate-nucleotide--dimethylbenzimidazole phosphoribosyltransferase: cobT (MJQ72_28015), cobT (MJQ72_32600).
7. N1-(5-Phospho-alpha-D-ribosyl)-5,6-dimethylbenzimidazole <=> alpha-Ribazole. N1-(5-Phospho-alpha-D-ribosyl)-5,6-dimethylbenzimidazole + H2O <=> alpha-Ribazole + Orthophosphate (R04594, EC 3.1.3.73). Catalysed by ribonuclease H / adenosylcobalamin/alpha-ribazole phosphatase: MJQ72_35620.
8. Adenosine-GDP-cobinamide + alpha-Ribazole <=> Cobamide coenzyme. Cobamide coenzyme + GMP <=> Adenosine-GDP-cobinamide + alpha-Ribazole (R05223, EC 2.7.8.26). Catalysed by adenosylcobinamide-GDP ribazoletransferase: MJQ72_32605.

[Reaction sequence 9]
1. Oxaloacetate <=> Phosphoenolpyruvate. GTP + Oxaloacetate <=> GDP + Phosphoenolpyruvate + CO2 (R00431, EC 4.1.1.32). Catalysed by phosphoenolpyruvate carboxykinase (GTP): MJQ72_42510. Alternatively: ITP + Oxaloacetate <=> IDP + Phosphoenolpyruvate + CO2 (R00726, EC 4.1.1.32). Catalysed by phosphoenolpyruvate carboxykinase (GTP): MJQ72_42510.
2. Phosphoenolpyruvate <=> 2-Phospho-D-glycerate. Reaction R00658 (eno), as in step 9 of reaction sequence 5.
3. 2-Phospho-D-glycerate <=> 3-Phospho-D-glycerate. Reaction R01518 (MJQ72_36745, MJQ72_39350), as in step 8 of reaction sequence 5.
4. 3-Phospho-D-glycerate <=> 3-Phospho-D-glyceroyl phosphate. Reaction R01512 (MJQ72_02805), as in step 7 of reaction sequence 5.
5. 3-Phospho-D-glyceroyl phosphate <=> D-Glyceraldehyde 3-phosphate. Reaction R01061 (gap), as in step 6 of reaction sequence 5.
6. D-Glyceraldehyde 3-phosphate <=> Glycerone phosphate. Reaction R01015 (tpiA), as in step 5 of reaction sequence 5.
7. Glycerone phosphate + D-Glyceraldehyde 3-phosphate <=> D-Fructose 1,6-bisphosphate. Reaction R01068 (MJQ72_24385, fbaA), as in step 4 of reaction sequence 5.
8. D-Fructose 1,6-bisphosphate <=> D-Fructose 6-phosphate. D-Fructose 1,6-bisphosphate + H2O <=> D-Fructose 6-phosphate + Orthophosphate (R00762, EC 3.1.3.11). Catalysed by fructose-1,6-bisphosphatase II: glpX (MJQ72_15230).

[Reaction sequence 10]
1. D-Glyceraldehyde 3-phosphate + Pyruvate <=> 1-Deoxy-D-xylulose 5-phosphate. Pyruvate + D-Glyceraldehyde 3-phosphate <=> 1-Deoxy-D-xylulose 5-phosphate + CO2 (R05636, EC 2.2.1.7). Catalysed by 1-deoxy-D-xylulose-5-phosphate synthase: dxs (MJQ72_03765).
2. 1-Deoxy-D-xylulose 5-phosphate <=> 2-C-Methyl-D-erythritol 4-phosphate. 2-C-Methyl-D-erythritol 4-phosphate + NADP+ <=> 1-Deoxy-D-xylulose 5-phosphate + NADPH + H+ (R05688, EC 1.1.1.267). Catalysed by 1-deoxy-D-xylulose-5-phosphate reductoisomerase: dxr (MJQ72_28615).
3. 2-C-Methyl-D-erythritol 4-phosphate <=> 4-(Cytidine 5'-diphospho)-2-C-methyl-D-erythritol. 2-C-Methyl-D-erythritol 4-phosphate + CTP <=> 4-(Cytidine 5'-diphospho)-2-C-methyl-D-erythritol + Diphosphate (R05633, EC 2.7.7.60). Catalysed by 2-C-methyl-D-erythritol 4-phosphate cytidylyltransferase: MJQ72_12310, MJQ72_28010.
4. 4-(Cytidine 5'-diphospho)-2-C-methyl-D-erythritol <=> 2-Phospho-4-(cytidine 5'-diphospho)-2-C-methyl-D-erythritol. 4-(Cytidine 5'-diphospho)-2-C-methyl-D-erythritol + ATP <=> 2-Phospho-4-(cytidine 5'-diphospho)-2-C-methyl-D-erythritol + ADP (R05634, EC 2.7.1.148). Catalysed by 4-diphosphocytidyl-2-C-methyl-D-erythritol kinase: MJQ72_14520.
5. 2-Phospho-4-(cytidine 5'-diphospho)-2-C-methyl-D-erythritol <=> 2-C-Methyl-D-erythritol 2,4-cyclodiphosphate. 2-Phospho-4-(cytidine 5'-diphospho)-2-C-methyl-D-erythritol <=> 2-C-Methyl-D-erythritol 2,4-cyclodiphosphate + CMP (R05637, EC 4.6.1.12). Catalysed by 2-C-methyl-D-erythritol 2,4-cyclodiphosphate synthase: ispF (MJQ72_12305).
6. 2-C-Methyl-D-erythritol 2,4-cyclodiphosphate <=> 1-Hydroxy-2-methyl-2-butenyl 4-diphosphate. 2-C-Methyl-D-erythritol 2,4-cyclodiphosphate + 2 Reduced ferredoxin <=> 1-Hydroxy-2-methyl-2-butenyl 4-diphosphate + H2O + 2 Oxidized ferredoxin (R08689, EC 1.17.7.1). Catalysed by (E)-4-hydroxy-3-methylbut-2-enyl-diphosphate synthase: ispG (MJQ72_28605). Alternatively: 1-Hydroxy-2-methyl-2-butenyl 4-diphosphate + H2O + Oxidized flavodoxin <=> 2-C-Methyl-D-erythritol 2,4-cyclodiphosphate + Reduced flavodoxin (R10859, EC 1.17.7.3). Catalysed by (E)-4-hydroxy-3-methylbut-2-enyl-diphosphate synthase: ispG.
7. 1-Hydroxy-2-methyl-2-butenyl 4-diphosphate <=> Isopentenyl diphosphate. 1-Hydroxy-2-methyl-2-butenyl 4-diphosphate + 2 Reduced ferredoxin + 2 H+ <=> Isopentenyl diphosphate + 2 Oxidized ferredoxin + H2O (R05884, EC 1.17.7.4). Catalysed by 4-hydroxy-3-methylbut-2-en-1-yl diphosphate reductase: MJQ72_15255.
8. Isopentenyl diphosphate <=> Dimethylallyl diphosphate (R01123, EC 5.3.3.2). Catalysed by isopentenyl-diphosphate Delta-isomerase: idi (MJQ72_43760).

[Reaction sequence 11]
1. ADP <=> dADP. dADP + Thioredoxin disulfide + H2O <=> Thioredoxin + ADP (R02017, EC 1.17.4.1). Catalysed by ribonucleoside-diphosphate reductase alpha chain: MJQ72_02455, MJQ72_05070; ribonucleoside-diphosphate reductase beta chain: MJQ72_13195.

The pathway described above: Metabolic pathways - Amycolatopsis sp. EV170708-02-1
KEGG pathway amye01100
Class: Pathway map
